DoH1_transposed_filled_constrained (YahyaFarooqi/AntiGEM): Alanine and Aspartate Metabolism
Organism: Bacillus subtilis subsp. subtilis str. 168
4 reactions and 6 genes.
The model file names no subsystems; reactions are grouped by the subsystem or pathway that their identifiers have in BiGG, VMH, KEGG or MetaCyc, so a group may be only a fragment of its pathway.

- L-Alanine ⇌ D-Alanine in the cytosol. Alanine racemase (EC 5.1.1.1), encoded by alrA [BSU04640]. Rhea 20252, 20251; KEGG R00401; MetaNetX MNXR95693.
- 2-Oxoglutarate + L-Alanine ⇌ L-Glutamate + Pyruvate in the cytosol. L-alanine transaminase (EC 2.6.1.2), encoded by yugH [BSU31400]. Rhea 19453, 19455; KEGG R00258; MetaNetX MNXR95698.
- 2-Oxoglutarate + L-Aspartate ⇌ L-Glutamate + Oxaloacetate in the cytosol. Aspartate transaminase (EC 2.6.1.1), encoded by aspB [BSU22370]. Rhea 21824, 21827; KEGG R00355; MetaNetX MNXR96079.
- L-Aspartate + ATP + L-Glutamine + H2O → AMP + L-Asparagine + L-Glutamate + H+ + Diphosphate in the cytosol. Asparagine synthase (glutamine-hydrolysing) (EC 6.3.5.4), encoded by asnB [BSU30540] or asnO [BSU10790] or asnH [BSU39920]. Rhea 12231, 12229; KEGG R00578; MetaNetX MNXR96059.